Lactobacillus parabuchneri strain FAM21835 (Tjmoutinho/Lactobacillus): Phenylalanine metabolism
Organism: Lentilactobacillus parabuchneri
4 reactions and 7 genes.
The model file names no subsystems; reactions are grouped by the subsystem or pathway that their identifiers have in BiGG, VMH, KEGG or MetaCyc, so a group may be only a fragment of its pathway.

- H2O + H+ + 2-Phenylacetamide <-> NH3 + PACT in the cytosol. 2-phenylacetamide amidohydrolase (EC 3.5.1.4), encoded by 152331_._24_._peg_._889.
- NAD + CoA + Acetaldehyde <-> NADH + Acetyl-CoA + H+ in the cytosol. acetaldehyde:NAD+ oxidoreductase (CoA-acetylating) (EC 1.2.1.10), encoded by 152331_._24_._peg_._950.
- NAD + 4 H+ + (3S)-3-Hydroxyadipyl-CoA <-> NADH + 3-Oxoadipyl-CoA in the cytosol. (S)-3-hydroxyacyl-CoA:NAD+ oxidoreductase (EC 1.1.1.157, 1.1.1.35), encoded by (152331_._24_._peg_._1304 or 152331_._24_._peg_._1794 or 152331_._24_._peg_._872) or (152331_._24_._peg_._1304 or 152331_._24_._peg_._1794 or 152331_._24_._peg_._872).
- 2-Oxoglutarate + L-Phenylalanine <-> L-Glutamate + Phenylpyruvate in the cytosol. L-Phenylalanine:2-oxoglutarate aminotransferase (EC 2.6.1.1, 2.6.1.5, 2.6.1.57), encoded by 152331_._24_._peg_._604 or 152331_._24_._peg_._163.